One subsystem of Male whole body metabolic reconstruction, Harvey. (Digital-Metabolic-Twin-Centre/gpuGEM), a genome-scale metabolic model of Homo sapiens: 47122 reactions and 439 genes (part 96 of 230).
The model file names no subsystems; reactions are grouped by the subsystem or pathway that their identifiers have in BiGG, VMH, KEGG or MetaCyc, so a group may be only a fragment of its pathway.

reaction | equation | compartment | EC | gene rule | PMID
(continued) and ATP5PD and ATP5PF and ATP5MF and ATP5ME and ATP5PB) or (ATP5MG and NSF and ATP5MC1 and ATP5MF and ATP5PD and ATP5PF and ATP5ME and ATP5PB) or (ATP5MG and NSF and ATP5PD and ATP5PF and ATP5MC2 and ATP5PB and ATP5MF and ATP5ME) or (NSF and ATP5MF and ATP5PB and ATP5PD and ATP5PF and ATP5ME and ATP5MC3 and ATP5MG) or (ATP5MG and ATP5MC2 and NSF and ATP5PD and ATP5MF and ATP5PB and ATP5PF and ATP5ME) or (NSF and ATP5MF and ATP5PB and ATP5PD and ATP5ME and ATP5MC3 and ATP5MG and ATP5PF) or (ATP5MC2 and NSF and ATP5PB and ATP5PD and ATP5ME and ATP5MG and ATP5MF and ATP5PF) or (ATP5MC3 and NSF and ATP5MF and ATP5PB and ATP5PD and ATP5ME and ATP5MG and ATP5PF) or (NSF and ATP5PD and ATP5PF and ATP5ME and ATP5MC3 and ATP5PB and ATP5MG and ATP5MF) or (NSF and ATP5PB and ATP5PF and ATP5PD and ATP5ME and ATP5MC3 and ATP5MG and ATP5MF) or (ATP5MG and NSF and ATP5PD and ATP5MF and ATP5PB and ATP5PF and ATP5MC1 and ATP5ME) or (NSF and ATP5MF and ATP5PB and ATP5PD and ATP5MC1 and ATP5ME and ATP5MG and ATP5PF) or (NSF and ATP5MF and ATP5PB and ATP5PD and ATP5ME and ATP5MG and ATP5PF and ATP5MC3) or (ATP5MG and NSF and ATP5PD and ATP5PF and ATP5MC2 and ATP5MF and ATP5ME and ATP5PB) or (ATP5MG and NSF and ATP5MC1 and ATP5MF and ATP5PB and ATP5PD and ATP5PF and ATP5ME) or (ATP5MG and ATP5MC2 and NSF and ATP5PD and ATP5PF and ATP5MF and ATP5ME and ATP5PB) or (NSF and ATP5PB and ATP5PD and ATP5PF and ATP5ME and ATP5MG and ATP5MC2 and ATP5MF) or (ATP5MG and NSF and ATP5PD and ATP5MF and ATP5PF and ATP5MC2 and ATP5PB and ATP5ME) or (ATP5MC3 and NSF and ATP5PD and ATP5ME and ATP5PB and ATP5MG and ATP5MF and ATP5PF) or (ATP5MG and ATP5MC2 and NSF and ATP5PD and ATP5MF and ATP5PF and ATP5PB and ATP5ME) or (NSF and ATP5PB and ATP5PD and ATP5ME and ATP5MG and ATP5MF and ATP5MC3 and ATP5PF) or (ATP5MC2 and NSF and ATP5PB and ATP5PD and ATP5PF and ATP5ME and ATP5MG and ATP5MF) or (ATP5MG and NSF and ATP5PD and ATP5MF and ATP5PF and ATP5MC3 and ATP5ME and ATP5PB) or (NSF and ATP5PB and ATP5PD and ATP5ME and ATP5MG and ATP5PF and ATP5MC3 and ATP5MF) or (ATP5MG and NSF and ATP5PD and ATP5MF and ATP5PB and ATP5PF and ATP5ME and ATP5MC3) or (ATP5MG and NSF and ATP5PD and ATP5MF and ATP5PB and ATP5PF and ATP5ME and ATP5MC3) or (ATP5MC3 and NSF and ATP5PB and ATP5PD and ATP5ME and ATP5MG and ATP5PF and ATP5MF) or (ATP5MC3 and ATP5MG and NSF and ATP5PD and ATP5MF and ATP5PB and ATP5PF and ATP5ME) or (NSF and ATP5PB and ATP5PD and ATP5MC1 and ATP5ME and ATP5MG and ATP5MF and ATP5PF) or (ATP5MG and NSF and ATP5PD and ATP5MF and ATP5MC3 and ATP5PF and ATP5ME and ATP5PB) or (NSF and ATP5PD and ATP5PF and ATP5ME and ATP5MC3 and ATP5PB and ATP5MG and ATP5MF) or (ATP5MG and NSF and ATP5PD and ATP5MF and ATP5PB and ATP5MC3 and ATP5PF and ATP5ME) or (ATP5MG and NSF and ATP5PD and ATP5PF and ATP5MF and ATP5ME and ATP5MC3 and ATP5PB) or (NSF and ATP5PB and ATP5PD and ATP5ME and ATP5MC3 and ATP5MG and ATP5MF and ATP5PF) or (ATP5MG and ATP5MC2 and NSF and ATP5PD and ATP5PB and ATP5PF and ATP5MF and ATP5ME) or (NSF and ATP5PF and ATP5PB and ATP5PD and ATP5MC1 and ATP5ME and ATP5MG and ATP5MF) or (ATP5MC3 and NSF and ATP5PD and ATP5PF and ATP5ME and ATP5PB and ATP5MG and ATP5MF) or (ATP5MG and ATP5MC2 and NSF and ATP5PD and ATP5MF and ATP5PF and ATP5ME and ATP5PB) or (ATP5MG and NSF and ATP5PD and ATP5PB and ATP5MF and ATP5MC3 and ATP5PF and ATP5ME) or (ATP5MG and NSF and ATP5PD and ATP5MF and ATP5PB and ATP5PF and ATP5MC3 and ATP5ME) or (NSF and ATP5PB and ATP5PD and ATP5PF and ATP5ME and ATP5MG and ATP5MC2 and ATP5MF) or (ATP5MG and NSF and ATP5PD and ATP5PB and ATP5MF and ATP5MC2 and ATP5PF and ATP5ME) or (ATP5MC3 and ATP5MG and NSF and ATP5PD and ATP5MF and ATP5PF and ATP5ME and ATP5PB) or (NSF and ATP5MF and ATP5PD and ATP5ME and ATP5PB and ATP5MG and ATP5MC2 and ATP5PF) or (NSF and ATP5PB and ATP5PD and ATP5PF and ATP5MC1 and ATP5ME and ATP5MG and ATP5MF) or (ATP5MC2 and NSF and ATP5MF and ATP5PB and ATP5PD and ATP5ME and ATP5MG and ATP5PF) or (ATP5MC3 and ATP5MG and NSF and ATP5PD and ATP5PB and ATP5PF and ATP5MF and ATP5ME) or (ATP5MC3 and ATP5MG and NSF and ATP5PD and ATP5MF and ATP5PF and ATP5ME and ATP5PB) or (ATP5MG and NSF and ATP5PD and ATP5PB and ATP5MF and ATP5MC1 and ATP5PF and ATP5ME) or (ATP5MG and NSF and ATP5PD and ATP5MF and ATP5MC2 and ATP5PB and ATP5PF and ATP5ME) or (ATP5MG and NSF and ATP5MC1 and ATP5PD and ATP5PB and ATP5MF and ATP5PF and ATP5ME) or (ATP5MC3 and ATP5MG and NSF and ATP5PD and ATP5MF and ATP5PB and ATP5PF and ATP5ME) or (ATP5MG and NSF and ATP5MC1 and ATP5PD and ATP5MF and ATP5PB and ATP5PF and ATP5ME) or (ATP5MG and NSF and ATP5PD and ATP5MF and ATP5PB and ATP5PF and ATP5MC1 and ATP5ME) or (ATP5MG and NSF and ATP5PD and ATP5MF and ATP5PF and ATP5ME and ATP5MC3 and ATP5PB) or (ATP5MC2 and NSF and ATP5PB and ATP5PD and ATP5PF and ATP5ME and ATP5MG and ATP5MF) or (ATP5MG and NSF and ATP5MC1 and ATP5PD and ATP5PB and ATP5MF and ATP5PF and ATP5ME) or (NSF and ATP5MF and ATP5PB and ATP5PD and ATP5ME and ATP5MC3 and ATP5MG and ATP5PF) or (NSF and ATP5PB and ATP5PD and ATP5ME and ATP5MC3 and ATP5MG and ATP5PF and ATP5MF) or (ATP5MG and NSF and ATP5MC1 and ATP5PB and ATP5PD and ATP5PF and ATP5MF and ATP5ME) or (ATP5MC3 and ATP5MG and NSF and ATP5PD and ATP5PB and ATP5PF and ATP5MF and ATP5ME) or (ATP5MG and NSF and ATP5PD and ATP5MF and ATP5PF and ATP5MC1 and ATP5ME and ATP5PB) or (ATP5MG and NSF and ATP5MC1 and ATP5PB and ATP5MF and ATP5PD and ATP5PF and ATP5ME) or (ATP5MC3 and NSF and ATP5MF and ATP5PD and ATP5PF and ATP5ME and ATP5PB and ATP5MG) or (ATP5MG and NSF and ATP5PD and ATP5PB and ATP5PF and ATP5MF and ATP5MC3 and ATP5ME) or (ATP5MG and NSF and ATP5PD and ATP5MF and ATP5PF and ATP5MC1 and ATP5ME and ATP5PB) or (ATP5MG and NSF and ATP5PD and ATP5PB and ATP5MF and ATP5PF and ATP5ME and ATP5MC3) or (ATP5MG and NSF and ATP5PD and ATP5MF and ATP5MC2 and ATP5PF and ATP5ME and ATP5PB) or (NSF and ATP5PB and ATP5PD and ATP5ME and ATP5MG and ATP5MC2 and ATP5MF and ATP5PF) or (NSF and ATP5MF and ATP5PB and ATP5PD and ATP5PF and ATP5ME and ATP5MG and ATP5MC3) or (ATP5MG and NSF and ATP5PD and ATP5PB and ATP5MF and ATP5MC2 and ATP5PF and ATP5ME) or (ATP5MC2 and NSF and ATP5MF and ATP5PB and ATP5PD and ATP5PF and ATP5ME and ATP5MG) or (NSF and ATP5MF and ATP5PB and ATP5PD and ATP5MC1 and ATP5ME and ATP5MG and ATP5PF) or (NSF and ATP5MF and ATP5PF and ATP5PD and ATP5ME and ATP5PB and ATP5MG and ATP5MC2) or (ATP5MG and NSF and ATP5MC1 and ATP5PD and ATP5MF and ATP5PF and ATP5ME and ATP5PB) or (ATP5MG and NSF and ATP5MC1 and ATP5PD and ATP5PF and ATP5MF and ATP5ME and ATP5PB) or (ATP5MG and NSF and ATP5PD and ATP5PF and ATP5MF and ATP5MC1 and ATP5ME and ATP5PB) or (ATP5MG and NSF and ATP5PD and ATP5MF and ATP5MC1 and ATP5PF and ATP5ME and ATP5PB) or (ATP5MG and NSF and ATP5MC1 and ATP5PD and ATP5PF and ATP5MF and ATP5ME and ATP5PB) or (ATP5MC2 and NSF and ATP5PD and ATP5ME and ATP5PB and ATP5MG and ATP5PF and ATP5MF) or (ATP5MG and NSF and ATP5PD and ATP5MF and ATP5PB and ATP5MC1 and ATP5PF and ATP5ME) or (NSF and ATP5PD and ATP5ME and ATP5MC3 and ATP5PB and ATP5MG and ATP5MF and ATP5PF) or (ATP5MG and NSF and ATP5PD and ATP5MF and ATP5PB and ATP5PF and ATP5MC3 and ATP5ME) or (ATP5MG and ATP5MC2 and NSF and ATP5PD and ATP5PB and ATP5MF and ATP5PF and ATP5ME) or (ATP5MG and NSF and ATP5PD and ATP5PB and ATP5MF and ATP5PF and ATP5MC3 and ATP5ME) or (ATP5MG and NSF and ATP5PD and ATP5PF and ATP5MF and ATP5MC3 and ATP5ME and ATP5PB) or (ATP5MG and ATP5MC2 and NSF and ATP5PD and ATP5MF and ATP5PB and ATP5PF and ATP5ME) or (ATP5MC3 and NSF and ATP5MF and ATP5PB and ATP5PD and ATP5PF and ATP5ME and ATP5MG) or (ATP5MG and NSF and ATP5PD and ATP5PB and ATP5PF and ATP5MF and ATP5ME and ATP5MC3) or (ATP5MC3 and NSF and ATP5PB and ATP5PD and ATP5ME and ATP5MG and ATP5MF and ATP5PF) or (ATP5MC3 and ATP5MG and NSF and ATP5PD and ATP5MF and ATP5PB and ATP5PF and ATP5ME) or (ATP5MC2 and NSF and ATP5PD and ATP5ME and ATP5PB and ATP5MG and ATP5MF and ATP5PF) or (NSF and ATP5PB and ATP5PD and ATP5MC1 and ATP5ME and ATP5MG and ATP5PF and ATP5MF) or (NSF and ATP5MF and ATP5PD and ATP5ME and ATP5MC3 and ATP5PB and ATP5MG and ATP5PF) or (ATP5MG and NSF and ATP5PD and ATP5MC2 and ATP5MF and ATP5PF and ATP5ME and ATP5PB) or (NSF and ATP5PF and ATP5PB and ATP5PD and ATP5ME and ATP5MG and ATP5MC3 and ATP5MF) or (ATP5MG and NSF and ATP5PD and ATP5PB and ATP5PF and ATP5MC2 and ATP5MF and ATP5ME) or (ATP5MC3 and ATP5MG and NSF and ATP5PD and ATP5MF and ATP5PF and ATP5ME and ATP5PB) or (ATP5MG and NSF and ATP5MC1 and ATP5MF and ATP5PB and ATP5PD and ATP5PF and ATP5ME) or (ATP5MC3 and ATP5MG and NSF and ATP5PD and ATP5MF and ATP5PF and ATP5ME and ATP5PB) or (ATP5MC3 and NSF and ATP5MF and ATP5PD and ATP5ME and ATP5PB and ATP5MG and ATP5PF) or (ATP5MG and ATP5MC2 and NSF and ATP5PD and ATP5PB and ATP5MF and ATP5PF and ATP5ME) or (NSF and ATP5MF and ATP5PD and ATP5ME and ATP5MC3 and ATP5PB and ATP5MG and ATP5PF) or (NSF and ATP5MF and ATP5PD and ATP5MC1 and ATP5ME and ATP5PB and ATP5MG and ATP5PF) or (NSF and ATP5MF and ATP5PD and ATP5MC1 and ATP5ME and ATP5PB and ATP5MG and ATP5PF) or (NSF and ATP5PB and ATP5PD and ATP5ME and ATP5MG and ATP5MF and ATP5MC3 and ATP5PF) or (ATP5MG and NSF and ATP5PD and ATP5MF and ATP5PF and ATP5PB and ATP5ME and ATP5MC3) or (ATP5MG and NSF and ATP5PD and ATP5MF and ATP5PB and ATP5PF and ATP5ME and ATP5MC3) or (ATP5MG and NSF and ATP5PD and ATP5PB and ATP5MF and ATP5PF and ATP5ME and ATP5MC3) or (NSF and ATP5PB and ATP5PD and ATP5MC1 and ATP5ME and ATP5MG and ATP5MF and ATP5PF) or (ATP5MG and NSF and ATP5MC1 and ATP5PD and ATP5PB and ATP5PF and ATP5MF and ATP5ME) or (ATP5MC2 and NSF and ATP5MF and ATP5PD and ATP5ME and ATP5PB and ATP5MG and ATP5PF) or (NSF and ATP5PB and ATP5PD and ATP5ME and ATP5MC3 and ATP5MG and ATP5MF and ATP5PF) or (ATP5MG and NSF and ATP5PD and ATP5PF and ATP5MF and ATP5PB and ATP5MC1 and ATP5ME) or (NSF and ATP5PB and ATP5PD and ATP5PF and ATP5ME and ATP5MC3 and ATP5MG and ATP5MF) or (NSF and ATP5PD and ATP5ME and ATP5PB and ATP5MG and ATP5MC2 and ATP5MF and ATP5PF) or (NSF and ATP5MF and ATP5PB and ATP5PD and ATP5ME and ATP5MG and ATP5PF and ATP5MC3) or (ATP5MG and ATP5MC2 and NSF and ATP5PD and ATP5MF and ATP5PF and ATP5ME and ATP5PB) or (ATP5MG and NSF and ATP5PD and ATP5PF and ATP5MF and ATP5MC2 and ATP5ME and ATP5PB) or (NSF and ATP5PB and ATP5PD and ATP5MC1 and ATP5ME and ATP5MG and ATP5MF and ATP5PF) or (NSF and ATP5MF and ATP5PB and ATP5PD and ATP5PF and ATP5ME and ATP5MG and ATP5MC2) or (ATP5MG and NSF and ATP5PD and ATP5MF and ATP5PB and ATP5MC3 and ATP5PF and ATP5ME) or (ATP5MC3 and NSF and ATP5PD and ATP5PF and ATP5ME and ATP5PB and ATP5MG and ATP5MF) or (NSF and ATP5MF and ATP5PB and ATP5PD and ATP5PF and ATP5ME and ATP5MC3 and ATP5MG) or (NSF and ATP5MF and ATP5PD and ATP5ME and ATP5PB and ATP5MG and ATP5MC2 and ATP5PF) or (ATP5MG and NSF and ATP5MC1 and ATP5MF and ATP5PD and ATP5PF and ATP5ME and ATP5PB) or (ATP5MG and ATP5MC2 and NSF and ATP5PD and ATP5MF and ATP5PB and ATP5PF and ATP5ME) or (ATP5MG and NSF and ATP5PD and ATP5PB and ATP5MF and ATP5MC3 and ATP5PF and ATP5ME) or (ATP5MG and ATP5MC2 and NSF and ATP5PD and ATP5PB and ATP5PF and ATP5MF and ATP5ME) or (ATP5MC3 and NSF and ATP5PB and ATP5PD and ATP5ME and ATP5MG and ATP5MF and ATP5PF) or (ATP5MG and NSF and ATP5MC1 and ATP5PD and ATP5PB and ATP5MF and ATP5PF and ATP5ME) or (ATP5MG and NSF and ATP5MC1 and ATP5PD and ATP5MF and ATP5PB and ATP5PF and ATP5ME) or (ATP5MG and NSF and ATP5MC1 and ATP5PB and ATP5MF and ATP5PD and ATP5PF and ATP5ME) or (ATP5MG and NSF and ATP5PD and ATP5PB and ATP5MC2 and ATP5PF and ATP5MF and ATP5ME) or (NSF and ATP5PB and ATP5PF and ATP5PD and ATP5ME and ATP5MG and ATP5MC2 and ATP5MF) or (ATP5MC3 and ATP5MG and NSF and ATP5PD and ATP5MF and ATP5PF and ATP5ME and ATP5PB) or (ATP5MC3 and ATP5MG and NSF and ATP5PD and ATP5PB and ATP5MF and ATP5PF and ATP5ME) or (ATP5MG and NSF and ATP5PD and ATP5PF and ATP5PB and ATP5MF and ATP5ME and ATP5MC3) or (ATP5MC2 and NSF and ATP5PF and ATP5PB and ATP5PD and ATP5ME and ATP5MG and ATP5MF) or (NSF and ATP5MF and ATP5PD and ATP5MC1 and ATP5ME and ATP5PB and ATP5MG and ATP5PF) or (ATP5MG and NSF and ATP5MC1 and ATP5MF and ATP5PF and ATP5PB and ATP5PD and ATP5ME) or (NSF and ATP5PF and ATP5PB and ATP5PD and ATP5ME and ATP5MG and ATP5MC2 and ATP5MF) or (ATP5MG and NSF and ATP5MC1 and ATP5PD and ATP5MF and ATP5PF and ATP5ME and ATP5PB) or (ATP5MG and NSF and ATP5PD and ATP5PF and ATP5PB and ATP5MF and ATP5MC1 and ATP5ME) or (ATP5MG and NSF and ATP5MC1 and ATP5PD and ATP5MF and ATP5PB and ATP5PF and ATP5ME) or (ATP5MC3 and ATP5MG and NSF and ATP5PD and ATP5MF and ATP5PF and ATP5ME and ATP5PB) or (ATP5MC3 and ATP5MG and NSF and ATP5PD and ATP5PB and ATP5MF and ATP5PF and ATP5ME)or (ATP5MG and NSF and ATP5PD and ATP5PF and ATP5MF and ATP5MC3 and ATP5ME and ATP5PB) or (NSF and ATP5PB and ATP5PD and ATP5ME and ATP5MC3 and ATP5MG and ATP5MF and ATP5PF) or (ATP5MG and NSF and ATP5PD and ATP5MF and ATP5MC2 and ATP5PF and ATP5ME and ATP5PB) or (ATP5MG and NSF and ATP5MC1 and ATP5PD and ATP5MF and ATP5PB and ATP5PF and ATP5ME) or (ATP5MG and NSF and ATP5MC1 and ATP5PB and ATP5PD and ATP5MF and ATP5PF and ATP5ME) or (ATP5MG and NSF and ATP5PD and ATP5MF and ATP5PF and ATP5ME and ATP5MC3 and ATP5PB) or (ATP5MC3 and ATP5MG and NSF and ATP5PD and ATP5MF and ATP5PF and ATP5ME and ATP5PB) or (ATP5MC2 and NSF and ATP5MF and ATP5PB and ATP5PD and ATP5ME and ATP5MG and ATP5PF) or (NSF and ATP5PD and ATP5ME and ATP5PB and ATP5MG and ATP5MC2 and ATP5PF and ATP5MF) or (ATP5MG and NSF and ATP5PD and ATP5MF and ATP5PF and ATP5MC1 and ATP5ME and ATP5PB) or (ATP5MG and NSF and ATP5MC1 and ATP5PD and ATP5MF and ATP5PF and ATP5ME and ATP5PB) or (ATP5MG and NSF and ATP5PD and ATP5MF and ATP5PF and ATP5ME and ATP5MC3 and ATP5PB) or (ATP5MG and NSF and ATP5PD and ATP5MC2 and ATP5PB and ATP5MF and ATP5PF and ATP5ME) or (ATP5MC3 and NSF and ATP5PB and ATP5PF and ATP5PD and ATP5ME and ATP5MG and ATP5MF) or (ATP5MG and NSF and ATP5MC1 and ATP5PD and ATP5MF and ATP5PF and ATP5ME and ATP5PB) or (ATP5MC3 and NSF and ATP5PB and ATP5PD and ATP5PF and ATP5ME and ATP5MG and ATP5MF) or (ATP5MC2 and NSF and ATP5PD and ATP5ME and ATP5PB and ATP5MG and ATP5PF and ATP5MF) or (ATP5MG and NSF and ATP5PD and ATP5MF and ATP5PB and ATP5PF and ATP5ME and ATP5MC3) or (ATP5MG and NSF and ATP5PD and ATP5MF and ATP5MC2 and ATP5PF and ATP5ME and ATP5PB) or (ATP5MG and ATP5MC2 and NSF and ATP5PD and ATP5MF and ATP5PF and ATP5ME and ATP5PB) or (ATP5MG and NSF and ATP5PD and ATP5MF and ATP5PB and ATP5PF and ATP5MC1 and ATP5ME) or (NSF and ATP5PB and ATP5PD and ATP5PF and ATP5ME and ATP5MG and ATP5MF and ATP5MC3) or (ATP5MG and NSF and ATP5PD and ATP5PB and ATP5MF and ATP5PF and ATP5ME and ATP5MC3) or (ATP5MC2 and NSF and ATP5PF and ATP5PD and ATP5ME and ATP5PB and ATP5MG and ATP5MF) or (NSF and ATP5PB and ATP5PD and ATP5ME and ATP5MC3 and ATP5MG and ATP5PF and ATP5MF) or (ATP5MG and ATP5MC2 and NSF and ATP5PD and ATP5PB and ATP5MF and ATP5PF and ATP5ME) or (ATP5MG and ATP5MC2 and NSF and ATP5PD and ATP5MF and ATP5PB and ATP5PF and ATP5ME) or (ATP5MG and NSF and ATP5PD and ATP5PF and ATP5MF and ATP5MC1 and ATP5ME and ATP5PB) or (ATP5MG and NSF and ATP5MC1 and ATP5PD and ATP5MF and ATP5PF and ATP5ME and ATP5PB) or (ATP5MG and NSF and ATP5MC1 and ATP5MF and ATP5PB and ATP5PD and ATP5PF and ATP5ME) or (NSF and ATP5PB and ATP5PD and ATP5ME and ATP5MG and ATP5PF and ATP5MC3 and ATP5MF) or (ATP5MG and NSF and ATP5MC1 and ATP5PD and ATP5MF and ATP5PB and ATP5PF and ATP5ME) or (NSF and ATP5PD and ATP5ME and ATP5PB and ATP5MG and ATP5MC2 and ATP5PF and ATP5MF) or (ATP5MC3 and ATP5MG and NSF and ATP5PD and ATP5PF and ATP5PB and ATP5MF and ATP5ME) or (ATP5MG and NSF and ATP5MC1 and ATP5PB and ATP5MF and ATP5PD and ATP5PF and ATP5ME) or (NSF and ATP5PB and ATP5PD and ATP5PF and ATP5ME and ATP5MC3 and ATP5MG and ATP5MF) or (NSF and ATP5PF and ATP5PB and ATP5PD and ATP5MC1 and ATP5ME and ATP5MG and ATP5MF) or (ATP5MG and NSF and ATP5PD and ATP5MF and ATP5PB and ATP5PF and ATP5MC2 and ATP5ME) or (ATP5MG and NSF and ATP5PD and ATP5PF and ATP5MF and ATP5PB and ATP5MC3 and ATP5ME) or (ATP5MG and NSF and ATP5PD and ATP5MF and ATP5PB and ATP5PF and ATP5MC3 and ATP5ME) or (NSF and ATP5PD and ATP5PF and ATP5ME and ATP5PB and ATP5MG and ATP5MF and ATP5MC3) or (NSF and ATP5MF and ATP5PD and ATP5ME and ATP5PB and ATP5MG and ATP5MC2 and ATP5PF) or (NSF and ATP5MF and ATP5PF and ATP5PB and ATP5PD and ATP5ME and ATP5MG and ATP5MC3) or (NSF and ATP5PB and ATP5PD and ATP5ME and ATP5MG and ATP5MC2 and ATP5PF and ATP5MF) or (ATP5MC2 and NSF and ATP5MF and ATP5PB and ATP5PD and ATP5ME and ATP5MG and ATP5PF) or (ATP5MC3 and NSF and ATP5PB and ATP5PF and ATP5PD and ATP5ME and ATP5MG and ATP5MF) or (NSF and ATP5PB and ATP5PD and ATP5MC1 and ATP5ME and ATP5MG and ATP5MF and ATP5PF) or (ATP5MG and NSF and ATP5PD and ATP5PB and ATP5PF and ATP5MF and ATP5MC1 and ATP5ME) or (NSF and ATP5PB and ATP5PD and ATP5ME and ATP5MG and ATP5MC2 and ATP5MF and ATP5PF) or (NSF and ATP5MF and ATP5PB and ATP5PD and ATP5MC1 and ATP5ME and ATP5MG and ATP5PF) or (ATP5MG and NSF and ATP5PD and ATP5MF and ATP5PF and ATP5MC3 and ATP5ME and ATP5PB) or (NSF and ATP5PD and ATP5ME and ATP5PB and ATP5MG and ATP5MC2 and ATP5MF and ATP5PF) or (ATP5MG and NSF and ATP5PD and ATP5PB and ATP5PF and ATP5MF and ATP5MC1 and ATP5ME) or (ATP5MG and NSF and ATP5MC1 and ATP5MF and ATP5PB and ATP5PD and ATP5PF and ATP5ME) or (NSF and ATP5MF and ATP5PB and ATP5PD and ATP5ME and ATP5MG and ATP5PF and ATP5MC3) or (NSF and ATP5PB and ATP5PD and ATP5MC1 and ATP5ME and ATP5MG and ATP5MF and ATP5PF) or (ATP5MG and NSF and ATP5MC1 and ATP5MF and ATP5PF and ATP5PD and ATP5ME and ATP5PB) or (ATP5MG and NSF and ATP5PD and ATP5PB and ATP5MC2 and ATP5MF and ATP5PF and ATP5ME) or (NSF and ATP5PB and ATP5PD and ATP5PF and ATP5ME and ATP5MG and ATP5MF and ATP5MC3) or (ATP5MC2 and NSF and ATP5PF and ATP5PD and ATP5ME and ATP5PB and ATP5MG and ATP5MF) or (ATP5MG and NSF and ATP5MC1 and ATP5MF and ATP5PB and ATP5PD and ATP5PF and ATP5ME) or (NSF and ATP5PB and ATP5PD and ATP5ME and ATP5MC3 and ATP5MG and ATP5MF and ATP5PF) or (NSF and ATP5PB and ATP5PD and ATP5MC1 and ATP5ME and ATP5MG and ATP5PF and ATP5MF) or (ATP5MG and NSF and ATP5PD and ATP5MF and ATP5PF and ATP5ME and ATP5MC3 and ATP5PB) or (ATP5MG and NSF and ATP5PD and ATP5MC2 and ATP5MF and ATP5PF and ATP5ME and ATP5PB) or (ATP5MG and NSF and ATP5MC1 and ATP5PD and ATP5MF and ATP5PF and ATP5ME and ATP5PB) or (NSF and ATP5PB and ATP5PD and ATP5ME and ATP5MG and ATP5MC2 and ATP5MF and ATP5PF) or (NSF and ATP5MF and ATP5PF and ATP5PD and ATP5ME and ATP5MC3 and ATP5PB and ATP5MG) or (ATP5MC3 and NSF and ATP5PF and ATP5PB and ATP5PD and ATP5ME and ATP5MG and ATP5MF) or (NSF and ATP5PB and ATP5PD and ATP5ME and ATP5MG and ATP5PF and ATP5MC3 and ATP5MF) or (ATP5MC3 and NSF and ATP5PD and ATP5ME and ATP5PB and ATP5MG and ATP5PF and ATP5MF) or (ATP5MG and NSF and ATP5MC1 and ATP5PD and ATP5MF and ATP5PB and ATP5PF and ATP5ME) or (ATP5MG and ATP5MC2 and NSF and ATP5PD and ATP5PB and ATP5MF and ATP5PF and ATP5ME) or (ATP5MG and ATP5MC2 and NSF and ATP5PD and ATP5MF and ATP5PF and ATP5ME and ATP5PB) or (ATP5MC2 and NSF and ATP5PB and ATP5PD and ATP5ME and ATP5MG and ATP5PF and ATP5MF) or (NSF and ATP5MF and ATP5PF and ATP5PD and ATP5MC1 and ATP5ME and ATP5PB and ATP5MG) or (ATP5MG and NSF and ATP5PD and ATP5MF and ATP5PF and ATP5MC3 and ATP5ME and ATP5PB) or (ATP5MG and ATP5MC2 and NSF and ATP5PD and ATP5MF and ATP5PB and ATP5PF and ATP5ME) or (ATP5MG and ATP5MC2 and NSF and ATP5PD and ATP5PB and ATP5PF and ATP5MF and ATP5ME) or (ATP5MC3 and ATP5MG and NSF and ATP5PD and ATP5PB and ATP5MF and ATP5PF and ATP5ME) or (ATP5MC3 and NSF and ATP5MF and ATP5PB and ATP5PD and ATP5ME and ATP5MG and ATP5PF) or (NSF and ATP5PB and ATP5PD and ATP5ME and ATP5MC3 and ATP5MG and ATP5PF and ATP5MF) or (NSF and ATP5PF and ATP5PD and ATP5ME and ATP5PB and ATP5MG and ATP5MC3 and ATP5MF) or (ATP5MC2 and NSF and ATP5PD and ATP5PF and ATP5ME and ATP5PB and ATP5MG and ATP5MF) or (ATP5MG and NSF and ATP5PD and ATP5MF and ATP5PB and ATP5PF and ATP5MC3 and ATP5ME) or (NSF and ATP5MF and ATP5PB and ATP5PF and ATP5PD and ATP5ME and ATP5MG and ATP5MC3) or (NSF and ATP5PD and ATP5ME and ATP5PB and ATP5MG and ATP5PF and ATP5MC3 and ATP5MF) or (ATP5MG and NSF and ATP5PD and ATP5MF and ATP5PB and ATP5MC1 and ATP5PF and ATP5ME) or (ATP5MC2 and NSF and ATP5MF and ATP5PB and ATP5PD and ATP5ME and ATP5MG and ATP5PF) or (ATP5MG and NSF and ATP5PD and ATP5PB and ATP5MF and ATP5PF and ATP5ME and ATP5MC3) or (NSF and ATP5MF and ATP5PB and ATP5PD and ATP5ME and ATP5MG and ATP5MC2 and ATP5PF) or (NSF and ATP5PB and ATP5PD and ATP5ME and ATP5MG and ATP5MC3 and ATP5MF and ATP5PF) or (ATP5MG and NSF and ATP5PD and ATP5MF and ATP5MC2 and ATP5PB and ATP5PF and ATP5ME) or (ATP5MG and NSF and ATP5PD and ATP5PF and ATP5MF and ATP5MC1 and ATP5ME and ATP5PB) or (ATP5MG and NSF and ATP5MC1 and ATP5PD and ATP5PF and ATP5MF and ATP5PB and ATP5ME) or (NSF and ATP5MF and ATP5PD and ATP5PF and ATP5ME and ATP5MC3 and ATP5PB and ATP5MG) or (ATP5MG and NSF and ATP5MC1 and ATP5PD and ATP5MF and ATP5PB and ATP5PF and ATP5ME) or (ATP5MG and NSF and ATP5PD and ATP5MF and ATP5PB and ATP5PF and ATP5ME and ATP5MC3) or (NSF and ATP5PD and ATP5PF and ATP5ME and ATP5PB and ATP5MG and ATP5MC2 and ATP5MF) or (ATP5MC2 and NSF and ATP5MF and ATP5PD and ATP5ME and ATP5PB and ATP5MG and ATP5PF) or (ATP5MG and NSF and ATP5MC1 and ATP5MF and ATP5PB and ATP5PD and ATP5PF and ATP5ME) or (ATP5MC3 and NSF and ATP5PB and ATP5PD and ATP5ME and ATP5MG and ATP5PF and ATP5MF) or (ATP5MG and NSF and ATP5PD and ATP5PB and ATP5MF and ATP5PF and ATP5ME and ATP5MC3) or (ATP5MG and NSF and ATP5PD and ATP5MF and ATP5MC1 and ATP5PF and ATP5ME and ATP5PB) or (ATP5MG and ATP5MC2 and NSF and ATP5PD and ATP5MF and ATP5PB and ATP5PF and ATP5ME) or (ATP5MG and NSF and ATP5PD and ATP5MF and ATP5PF and ATP5ME and ATP5MC3 and ATP5PB) or (ATP5MC2 and NSF and ATP5PB and ATP5PD and ATP5ME and ATP5MG and ATP5MF and ATP5PF) or (ATP5MC3 and NSF and ATP5PB and ATP5PD and ATP5ME and ATP5MG and ATP5MF and ATP5PF) or (ATP5MC3 and NSF and ATP5MF and ATP5PD and ATP5ME and ATP5PB and ATP5MG and ATP5PF) or (ATP5MG and NSF and ATP5MC1 and ATP5PF and ATP5MF and ATP5PB and ATP5PD and ATP5ME) or (ATP5MG and NSF and ATP5MC1 and ATP5MF and ATP5PD and ATP5PF and ATP5ME and ATP5PB) or (NSF and ATP5MF and ATP5PF and ATP5PB and ATP5PD and ATP5ME and ATP5MC3 and ATP5MG) or (ATP5MG and NSF and ATP5MC1 and ATP5PD and ATP5PB and ATP5PF and ATP5MF and ATP5ME) or (NSF and ATP5PF and ATP5PB and ATP5PD and ATP5ME and ATP5MC3 and ATP5MG and ATP5MF) or (ATP5MG and NSF and ATP5PD and ATP5MC2 and ATP5PB and ATP5PF and ATP5MF and ATP5ME) or (ATP5MG and NSF and ATP5PD and ATP5MF and ATP5PB and ATP5PF and ATP5ME and ATP5MC3) or (ATP5MC3 and NSF and ATP5MF and ATP5PB and ATP5PD and ATP5PF and ATP5ME and ATP5MG) or (NSF and ATP5MF and ATP5PB and ATP5PF and ATP5PD and ATP5ME and ATP5MC3 and ATP5MG) or (ATP5MG and NSF and ATP5PD and ATP5MF and ATP5PB and ATP5PF and ATP5MC3 and ATP5ME) or (ATP5MC3 and ATP5MG and NSF and ATP5PD and ATP5PF and ATP5MF and ATP5ME and ATP5PB) or (ATP5MG and NSF and ATP5PD and ATP5PB and ATP5PF and ATP5MF and ATP5MC1 and ATP5ME) or (NSF and ATP5MF and ATP5PB and ATP5PD and ATP5ME and ATP5MG and ATP5PF and ATP5MC3) or (ATP5MG and NSF and ATP5MC1 and ATP5PD and ATP5PB and ATP5PF and ATP5MF and ATP5ME) or (NSF and ATP5PB and ATP5PD and ATP5PF and ATP5ME and ATP5MG and ATP5MC2 and ATP5MF) or (NSF and ATP5PD and ATP5PF and ATP5MC1 and ATP5ME and ATP5PB and ATP5MG and ATP5MF) or (NSF and ATP5PD and ATP5ME and ATP5PB and ATP5MG and ATP5MC2 and ATP5MF and ATP5PF) or (ATP5MC2 and NSF and ATP5PB and ATP5PD and ATP5ME and ATP5MG and ATP5MF and ATP5PF) or (ATP5MC3 and ATP5MG and NSF and ATP5PD and ATP5MF and ATP5PF and ATP5ME and ATP5PB) or (ATP5MG and NSF and ATP5MC1 and ATP5PB and ATP5PF and ATP5MF and ATP5PD and ATP5ME) or (ATP5MG and NSF and ATP5MC1 and ATP5PD and ATP5MF and ATP5PB and ATP5PF and ATP5ME) or (ATP5MG and NSF and ATP5PD and ATP5PB and ATP5PF and ATP5MF and ATP5MC3 and ATP5ME) or (NSF and ATP5PB and ATP5PD and ATP5ME and ATP5MG and ATP5MC2 and ATP5PF and ATP5MF) or (ATP5MG and NSF and ATP5PD and ATP5MF and ATP5MC2 and ATP5PF and ATP5ME and ATP5PB) or (NSF and ATP5MF and ATP5PB and ATP5PD and ATP5ME and ATP5MC3 and ATP5MG and ATP5PF) or (NSF and ATP5MF and ATP5PD and ATP5ME and ATP5MC3 and ATP5PB and ATP5MG and ATP5PF) or (NSF and ATP5MF and ATP5PF and ATP5PD and ATP5ME and ATP5PB and ATP5MG and ATP5MC3) or (ATP5MG and NSF and ATP5PD and ATP5PB and ATP5PF and ATP5MF and ATP5MC2 and ATP5ME) or (ATP5MC3 and NSF and ATP5PD and ATP5ME and ATP5PB and ATP5MG and ATP5MF and ATP5PF) or (ATP5MG and ATP5MC2 and NSF and ATP5PD and ATP5MF and ATP5PB and ATP5PF and ATP5ME) or (NSF and ATP5PB and ATP5PD and ATP5ME and ATP5MC3 and ATP5MG and ATP5MF and ATP5PF) or (ATP5MG and NSF and ATP5PD and ATP5MF and ATP5MC2 and ATP5PB and ATP5PF and ATP5ME) or (ATP5MC3 and ATP5MG and NSF and ATP5PD and ATP5PB and ATP5PF and ATP5MF and ATP5ME) or (ATP5MC3 and ATP5MG and NSF and ATP5PD and ATP5PF and ATP5MF and ATP5ME and ATP5PB) or (ATP5MG and NSF and ATP5PD and ATP5PB and ATP5MF and ATP5PF and ATP5MC1 and ATP5ME) or (NSF and ATP5PB and ATP5PD and ATP5PF and ATP5MC1 and ATP5ME and ATP5MG and ATP5MF) or (ATP5MC2 and NSF and ATP5PD and ATP5ME and ATP5PB and ATP5MG and ATP5MF and ATP5PF) or (ATP5MC2 and NSF and ATP5MF and ATP5PB and ATP5PD and ATP5ME and ATP5MG and ATP5PF) or (ATP5MG and NSF and ATP5PD and ATP5PB and ATP5MF and ATP5MC1 and ATP5PF and ATP5ME) or (ATP5MG and NSF and ATP5MC1 and ATP5MF and ATP5PB and ATP5PF and ATP5PD and ATP5ME) or (ATP5MC3 and ATP5MG and NSF and ATP5PD and ATP5PF and ATP5MF and ATP5PB and ATP5ME) or (NSF and ATP5PB and ATP5PD and ATP5ME and ATP5MG and ATP5MC2 and ATP5MF and ATP5PF)or (ATP5MC3 and ATP5MG and NSF and ATP5PD and ATP5PB and ATP5PF and ATP5MF and ATP5ME) or (ATP5MG and NSF and ATP5PD and ATP5MF and ATP5PF and ATP5ME and ATP5MC3 and ATP5PB) or (NSF and ATP5PB and ATP5PF and ATP5PD and ATP5MC1 and ATP5ME and ATP5MG and ATP5MF) or (ATP5MG and NSF and ATP5MC1 and ATP5PD and ATP5MF and ATP5PF and ATP5ME and ATP5PB) or (ATP5MG and NSF and ATP5PD and ATP5MF and ATP5PB and ATP5PF and ATP5MC1 and ATP5ME) or (NSF and ATP5MF and ATP5PB and ATP5PD and ATP5MC1 and ATP5ME and ATP5MG and ATP5PF) or (ATP5MG and ATP5MC2 and NSF and ATP5PD and ATP5PB and ATP5MF and ATP5PF and ATP5ME)) and (ATP5PO and ATP5MGL and DMAC2L) | -
Adipocytes_ATPtm | Adipocytes_adp [cytosol] + Adipocytes_atp [mitochondrion] → Adipocytes_atp [cytosol] + Adipocytes_adp [mitochondrion] | several | - | SLC25A4 or SLC25A6 or SLC25A5 | -
Adipocytes_ATP2ter | Adipocytes_atp [cytosol] + Adipocytes_amp [endoplasmic reticulum] ⇌ Adipocytes_amp [cytosol] + Adipocytes_atp [endoplasmic reticulum] | several | - | - | -
Adipocytes_AMPtp | Adipocytes_amp [cytosol] ⇌ Adipocytes_amp [compartment x] | several | - | - | -
Adipocytes_r0812 | Adipocytes_atp [cytosol] + Adipocytes_amp [compartment x] ⇌ Adipocytes_amp [cytosol] + Adipocytes_atp [compartment x] | several | - | SLC25A17 | -
Adipocytes_ATPtx | Adipocytes_atp [cytosol] ⇌ Adipocytes_atp [compartment x] | several | - | - | -
Adipocytes_r0860 | Adipocytes_adp [cytosol] + Adipocytes_atp [compartment x] ⇌ Adipocytes_atp [cytosol] + Adipocytes_adp [compartment x] | several | - | - | -

Subsystem: Transport